GCF_022693485.1 (pascalaldo/bigg_models_data): Galactose metabolism
Organism: an organism or community that the file does not name
4 reactions and 4 genes.
The model file names no subsystems; reactions are grouped by the subsystem or pathway that their identifiers have in BiGG, VMH, KEGG or MetaCyc, so a group may be only a fragment of its pathway.

reaction | equation | compartment | EC | gene rule | PMID
GAL6PI: Galactose-6-phosphate isomerase | D-Galactose 6-phosphate <=> D-Tagatose 6-phosphate | cytosol | - | CLOINNGCF_022693485_09425 | -
CT6PT | CTP + D-Tagatose 6-phosphate => CDP + H+ + D-Tagatose 1,6-biphosphate | cytosol | - | CLOINNGCF_022693485_10970 | -
UT6PT | D-Tagatose 6-phosphate + UTP => H+ + D-Tagatose 1,6-biphosphate + UDP | cytosol | - | CLOINNGCF_022693485_10970 | -
GALM2: Aldose 1-epimerase (galactose) | Beta D-Galactose => D-Galactose | cytosol | 5.1.3.3 | CLOINNGCF_022693485_00650 or CLOINNGCF_022693485_09215 | -

Genes: CLOINNGCF_022693485_10970, CLOINNGCF_022693485_09425, CLOINNGCF_022693485_00650, CLOINNGCF_022693485_09215